blankName (saracardoso/Metabolic_Models): Pentose phosphate pathway
Organism: Homo sapiens
29 reactions and 29 genes.

1. MAR04351, EC 5.3.1.6
   ribose-5-phosphate <=> ribulose-5-phosphate  (endoplasmic reticulum)
   Genes: RPIA
   Evidence: PMID 14690456, 14988808, 15234337, 2843500

2. MAR04354, EC 5.4.2.2, 5.4.2.7
   ribose-1-phosphate <=> ribose-5-phosphate  (cytosol)
   Genes: PGM1 or PGM2
   Evidence: PMID 14953458, 3023765, 5769188, 8050998

3. MAR04052, EC 2.7.6.1
   ATP + ribose-5-phosphate => AMP + H+ + PRPP  (cytosol)
   Genes: PRPS2 or PRPS1 or PRPS1L1
   Evidence: PMID 11101685, 7572345

4. MAR04350, EC 2.7.1.15
   ADP + H+ + ribose-5-phosphate <=> ATP + ribose  (cytosol)
   Genes: BABAM2 or RBKS
   Evidence: PMID 13295274, 17618002

5. MAR04841, EC 1.2.1.5
   H+ + NADH + ribose <=> NAD+ + ribitol  (cytosol)
   Genes: ALDH3B1 or ALDH3A1 or ALDH3B2 or ALDH1A3
   Evidence: PMID 15234337

6. MAR04352, EC 5.3.1.6
   ribose-5-phosphate <=> ribulose-5-phosphate  (cytosol)
   Genes: RPIA
   Evidence: PMID 14690456, 14988808, 15234337, 2843500

7. Ribulose 5-Phosphate 3-Epimerase, EC 5.1.3.1
   2 ribulose-5-phosphate <=> 2 D-xylulose-5-phosphate  (cytosol)
   Genes: RPE
   Evidence: PMID 4382012, 13575411

8. MAR04404, EC 2.2.1.1
   D-xylulose-5-phosphate + erythrose-4-phosphate <=> fructose-6-phosphate + GAP  (cytosol)
   Genes: TKTL1 or TKTL2 or TKT
   Evidence: PMID 234468, 2495942, 2843500, 3089282, 5141430, 7115375, 7154948, 9924800

9. MAR04565, EC 2.2.1.2
   GAP + sedoheptulose-7-phosphate <=> erythrose-4-phosphate + fructose-6-phosphate  (cytosol)
   Genes: TALDO1
   Evidence: PMID 8549825

10. MAR04501, EC 2.2.1.1
   D-xylulose-5-phosphate + ribose-5-phosphate <=> GAP + sedoheptulose-7-phosphate  (cytosol)
   Genes: TKTL1 or TKTL2 or TKT
   Evidence: PMID 13385248, 2495942

11. MAR04477, EC 5.1.3.1
   D-xylulose-5-phosphate => ribulose-5-phosphate  (cytosol)
   Genes: RPE or RPEL1
   Evidence: PMID 15234337, 234468, 2843500 Closed in the default model.

12. MAR04567, EC 2.7.1.11
   ADP + H+ + sedoheptulose-1,7-bisphosphate => ATP + sedoheptulose-7-phosphate  (cytosol)
   Genes: PFKP or PFKL or PFKM
   Evidence: PMID 4084320, 4272358 Closed in the default model.

13. MAR04568, EC 2.7.1.11
   H+ + sedoheptulose-1,7-bisphosphate + UDP => sedoheptulose-7-phosphate + UTP  (cytosol)
   Genes: PFKP or PFKL or PFKM
   Evidence: PMID 11945275 Closed in the default model.

14. MAR04710, EC 5.4.2.7
   2-deoxy-D-ribose-1-phosphate => 2-deoxy-D-ribose-5-phosphate  (cytosol)
   Genes: PGM2 or ST20
   Evidence: PMID 3023765 Closed in the default model.

15. MAR04398, EC 4.1.2.4
   2-deoxy-D-ribose-5-phosphate => acetaldehyde + GAP  (cytosol)
   Genes: DERA
   Evidence: PMID 4989681, 9226884 Closed in the default model.

16. MAR08074, EC 2.7.1.15
   ATP + deoxyribose => 2-deoxy-D-ribose-5-phosphate + ADP + H+  (cytosol)
   Genes: BABAM2 or RBKS Closed in the default model.

17. L-Arabinitol 4-Dehydrogenase, EC 3.1.1.4
   NAD+ + D-Arabitol <=> H+ + L-xylulose + NADH  (cytosol)
   Evidence: PMID 16435225

18. Hydrolysis of Glycylphenylalanine
   H2O + Glycyl-Phenylalanine => glycine + phenylalanine  (cytosol) Closed in the default model.

19. MAR04304, EC 1.1.1.49
   glucose-6-phosphate + NADP+ => glucono-1,5-lactone-6-phosphate + H+ + NADPH  (endoplasmic reticulum)
   Genes: G6PD
   Evidence: PMID 15774558, 16756494, 2753047, 4169027

20. MAR04623, EC 3.1.1.31
   glucono-1,5-lactone-6-phosphate + H2O => 6-phospho-D-gluconate + H+  (endoplasmic reticulum)
   Genes: H6PD or PGLS
   Evidence: PMID 3858849, 3932573, 6852020, 971315

21. MAR04473, EC 1.1.1.44
   6-phospho-D-gluconate + NADP+ => CO2 + NADPH + ribulose-5-phosphate  (endoplasmic reticulum)
   Genes: PGD
   Evidence: PMID 12398160, 1504088, 15558954, 16756494, 2753047, 3943305, 6212636, 7194116, 7225115, 7623792

22. MAR08653, EC 3.1.1.31
   glucono-1,5-lactone-6-phosphate + H+ + NADH <=> glucose-6-phosphate + NAD+  (endoplasmic reticulum)
   Genes: H6PD or PGLS

23. MAR04306, EC 1.1.1.49
   glucono-1,5-lactone-6-phosphate + H+ + NADPH <=> glucose-6-phosphate + NADP+  (cytosol)
   Genes: G6PD
   Evidence: PMID 15774558, 16756494, 2753047, 4169027

24. Glucose 6-Phosphate Dehydrogenase
   3 glucose-6-phosphate + 3 NADP+ => 3 glucono-1,5-lactone-6-phosphate + 3 H+ + 3 NADPH  (cytosol)
   Genes: G6PD
   Evidence: PMID 4382012, 13575411

25. MAR04625, EC 3.1.1.31
   glucono-1,5-lactone-6-phosphate + H2O => 6-phospho-D-gluconate + H+  (cytosol)
   Genes: H6PD or PGLS
   Evidence: PMID 3858849, 3932573, 6852020, 971315 Closed in the default model.

26. MAR04474, EC 1.1.1.44
   6-phospho-D-gluconate + NADP+ => CO2 + NADPH + ribulose-5-phosphate  (cytosol)
   Genes: PGD
   Evidence: PMID 12398160, 1504088, 15558954, 16756494, 2753047, 3943305, 6212636, 7194116, 7225115, 7623792

27. MAR04476, EC 2.3.1.57
   6-phospho-D-gluconate + ADP + H+ <=> ATP + D-gluconic acid  (cytosol)
   Genes: SAT1 or SAT2
   Evidence: PMID 10978316

28. Phosphogluconate Dehydrogenase, EC 1.1.1.44
   3 6-phospho-D-gluconate + 3 NADP+ => 3 CO2 + 3 NADPH + 3 ribulose-5-phosphate  (cytosol)
   Genes: PGD
   Evidence: PMID 4382012, 13575411

29. 6-Phosphogluconolactonase, EC 3.1.1.31
   3 glucono-1,5-lactone-6-phosphate + 3 H2O => 3 6-phospho-D-gluconate + 3 H+  (cytosol)
   Genes: PGLS
   Evidence: PMID 4382012, 13575411

Genes: PRPS2, PRPS1, PRPS1L1, G6PD, BABAM2, RBKS, RPIA, PGM1, PGM2, DERA, TKTL1, TKTL2, TKT, PGD, SAT1, SAT2, RPE, RPEL1, TALDO1, PFKP, PFKL, PFKM, H6PD, PGLS, ST20, ALDH3B1, ALDH3A1, ALDH3B2, ALDH1A3